MetaCyc:pyridoxal 5'-phosphate salvage I in Arabidopsis thaliana
Subsystem of Model Exported from COBRA Toolbox (emilpaulitz/PCM), a genome-scale metabolic model of Arabidopsis thaliana. It holds 6 reactions and 2 genes.

1. pyridoxine:NADP+ 4-oxidoreductase (R01708), EC 1.1.1.65
   NADP+ + Pyridoxine <=> NADPH + H+, proton + Pyridoxal  (chloroplast)
   Genes: PLR1 [At5g53580]
   Note: Imported from aragem model, gpr from Uniprot

2. pyridoxamine-5'-phosphate:oxygen oxidoreductase (deaminating) (R00277), EC 1.4.3.5
   H2O, water + O2, oxygen + H+, proton + Pyridoxamine phosphate => Ammonia + Hydrogen peroxide + Pyridoxal phosphate  (chloroplast)
   Genes: PPOX [At5g49970]
   Note: Imported from aragem model, gpr from Uniprot

3. ATP:pyridoxal 5'-phosphotransferase (R00174), EC 2.7.1.35
   Adenosine 5-triphosphate + H+, proton + Pyridoxal => Adenosine 5-diphosphate + Pyridoxal phosphate  (chloroplast)
   Note: Imported from aragem model, gpr from Uniprot

4. ATP:pyridoxine 5'-phosphotransferase (R01909), EC 2.7.1.35
   Adenosine 5-triphosphate + H+, proton + Pyridoxine => Adenosine 5-diphosphate + Pyridoxine phosphate  (chloroplast)
   Note: Imported from aragem model, gpr from Uniprot

5. pyridoxine 5'-phosphate:oxygen oxidoreductase (R00278), EC 1.4.3.5
   O2, oxygen + Pyridoxine phosphate => Hydrogen peroxide + Pyridoxal phosphate  (chloroplast)
   Genes: PPOX [At5g49970]
   Note: Imported from aragem model, gpr from Uniprot

6. ATP:pyridoxal 5'-phosphotransferase (R02493), EC 2.7.1.35
   Adenosine 5-triphosphate + H+, proton + Pyridoxamine => Adenosine 5-diphosphate + Pyridoxamine phosphate  (chloroplast)
   Note: Imported from aragem model, gpr from Uniprot

Genes: PPOX, PLR1